Polyketide sugar unit biosynthesis - Saccharolobus islandicus Y.N.15.51
KEGG pathway sin00523
Organism: Saccharolobus islandicus Y.N.15.51 (Prokaryotes > Archaea > Thermoproteota > Saccharolobus)
Derived from the reference map by orthology, which does not show that the pathway is active here.
Class: Metabolism > Metabolism of terpenoids and polyketides

dTDP-L-Rha biosynthesis, Glc-1P => dTDP-L-Rha (module M00793, complete in this genome)
1) D-Glucose 1-phosphate => dTDP-glucose. dTTP + D-Glucose 1-phosphate <=> Diphosphate + dTDP-glucose (R02328, EC 2.7.7.24). Catalysed by glucose-1-phosphate thymidylyltransferase: YN1551_1085, YN1551_2294, YN1551_2445; UDP-N-acetylglucosamine diphosphorylase / glucose-1-phosphate thymidylyltransferase / UDP-N-acetylgalactosamine diphosphorylase / glucosamine-1-phosphate N-acetyltransferase / galactosamine-1-phosphate N-acetyltransferase: YN1551_1451.
2) dTDP-glucose => dTDP-4-oxo-6-deoxy-D-glucose. dTDP-glucose <=> dTDP-4-oxo-6-deoxy-D-glucose + H2O (R06513, EC 4.2.1.46). Catalysed by dTDP-glucose 4,6-dehydratase: YN1551_2293, YN1551_2446.
3) dTDP-4-oxo-6-deoxy-D-glucose <=> dTDP-4-dehydro-beta-L-rhamnose (R06514, EC 5.1.3.13). Catalysed by dTDP-4-dehydrorhamnose 3,5-epimerase: YN1551_2443.
4) dTDP-4-dehydro-beta-L-rhamnose => dTDP-L-rhamnose. dTDP-L-rhamnose + NADP+ <=> dTDP-4-dehydro-beta-L-rhamnose + NADPH + H+ (R02777, EC 1.1.1.133). Catalysed by dTDP-4-dehydrorhamnose reductase: YN1551_2295, YN1551_3147.

Compounds on the reference map, across all species
D-Glucose 1-phosphate; dTDP-4-dehydro-beta-L-rhamnose; dTDP-glucose; dTDP-6-deoxy-beta-L-talose; dTDP-L-rhamnose; dTDP-4-amino-4,6-dideoxy-D-glucose; dTDP-D-glucuronate; dTDP-3,4-dioxo-2,6-dideoxy-D-glucose; dTDP-D-fucose; dTDP-4-dimethylamino-4,6-dideoxy-5-C-methyl-D-allose; dTDP-4-oxo-5-C-methyl-L-rhamnose; dTDP-4-amino-4,6-dideoxy-5-C-methyl-D-allose; dTDP-4-oxo-6-deoxy-D-glucose; dTDP-3-oxo-6-deoxy-D-glucose; dTDP-3-oxo-4,6-dideoxy-D-glucose; dTDP-3-amino-3,4,6-trideoxy-D-glucose; dTDP-D-desosamine; dTDP-6-deoxy-D-allose; dTDP-3-methyl-4-oxo-2,6-dideoxy-L-allose; dTDP-L-mycarose; Maltol; dTDP-L-megosamine; dTDP-L-olivose; dTDP-L-oleandrose; dTDP-4-oxo-2,6-dideoxy-D-glucose; dTDP-3-amino-3,6-dideoxy-D-glucose; dTDP-4-oxo-6-deoxy-D-allose; dTDP-4-oxo-2,6-dideoxy-L-mannose; dTDP-4-oxo-2,6-dideoxy-D-allose; dTDP-D-mycaminose; dTDP-3-amino-2,3,6-trideoxy-4-keto-D-glucose; dTDP-5-dimethyl-L-lyxose; dTDP-3-oxo-2,6-dideoxy-D-glucose; dTDP-2,6-dideoxy-D-kanosamine; dTDP-D-angolosamine; dTDP-4-oxo-2,3,6-trideoxy-D-glucose; dTDP-4-amino-2,3,4,6-tetradeoxy-D-glucose; dTDP-D-forosamine; dTDP-3-methyl-4-oxo-2,6-dideoxy-D-glucose; dTDP-3-amino-3,6-dideoxy-alpha-D-galactopyranose; dTDP-3-dimethylamino-3,6-dideoxy-alpha-D-galactopyranose; dTDP-3-dehydro-6-deoxy-alpha-D-galactopyranose; dTDP-3-acetamido-3,6-dideoxy-alpha-D-galactopyranose; dTDP-alpha-D-fucofuranose; dTDP-3-O-methyl-4-oxo-2,6-dideoxy-L-mannose; dTDP-3-N,N-dimethylamino-2,3,6-trideoxy-4-keto-D-glucose; dTDP-3-N,N-dimethylamino-4-oxo-2,3,6-trideoxy-L-allose; dTDP-4-hydroxyamino-4,6-dideoxy-alpha-D-glucose; dTDP-4-deoxy-4-thio-alpha-D-digitoxose; dTDP-3-O-methyl-beta-L-rhamnose; dTDP-4-oxo-alpha-D-xylose; dTDP-4-oxo-2-deoxy-alpha-D-pentos-2-ene; dTDP-4-oxo-2-deoxy-beta-L-xylose; dTDP-4-amino-2,4-dideoxy-beta-L-xylose; dTDP-4-methylamino-2,4-dideoxy-beta-L-xylose; dTDP-4-ethylamino-3-O-methyl-2,4-dideoxy-L-threo-pentopyranose; dTDP-3-methyl-4-oxo-alpha-D-ribopyranose; dTDP-madurosamine

Modules complete in this genome
- dTDP-L-Rha biosynthesis, Glc-1P => dTDP-L-Rha (M00793)

Related pathways
- Novobiocin biosynthesis; Amino sugar and nucleotide sugar metabolism; Streptomycin biosynthesis
